868_or_mb1_mdr_rdr_dp_mb2_lib_bz_fix (JorgeAEP/JorgeEspejel_MasterThesis): Methylglyoxal Metabolism
Organism: an organism or community that the file does not name
5 reactions and 12 genes.
The model file names no subsystems; reactions are grouped by the subsystem or pathway that their identifiers have in BiGG, VMH, KEGG or MetaCyc, so a group may be only a fragment of its pathway.

- Aminoacetone + H2O + O2 => Hydrogen peroxide + Methylglyoxal + Ammonium in the cytosol. Aminoacetone:oxygen oxidoreductase(deaminating)(flavin-containing) (EC 1.4.3.21, 1.4.3.4, 1.4.3.6), no gene assigned.
- H+ + Methylglyoxal + NADPH => Acetol cytosol + NADP+ in the cytosol. Aldose reductase (methylglyoxal) (EC 1.1.1.-), encoded by NCJNGA_00185 or NCJNGA_00511 or NCJNGA_02776 or NCJNGA_03266 or NCJNGA_04296 or NCJNGA_04392.
- Reduced glutathione + Methylglyoxal => (R)-S-Lactoylglutathione in the cytosol. Lactoylglutathione lyase (EC 4.4.1.5), encoded by NCJNGA_00122 or NCJNGA_02705.
- H2O + (R)-S-Lactoylglutathione => Reduced glutathione + H+ + D-Lactate in the cytosol. Hydroxyacylglutathione hydrolase (EC 3.1.2.6), encoded by NCJNGA_00344 or NCJNGA_02348 or NCJNGA_02705 or NCJNGA_04425.
- Dihydroxyacetone phosphate => Methylglyoxal + Phosphate in the cytosol. Methylglyoxal synthase (EC 4.2.3.3), encoded by NCJNGA_01216 (can also be spontaneous).